# Cardiolipin Biosynthesis CL(i-15:0/18:2(9Z,11Z)/19:0/i-19:0) (SMP0324285)

Organism: Mus musculus
Category: Metabolite Pathway / Metabolic

## Description
Cardiolipin (CL) is an important component of the inner mitochondrial membrane where it constitutes about 20% of the total lipid composition. It is essential for the optimal function of numerous enzymes that are involved in mitochondrial energy metabolism (Wikipedia). Cardiolipin biosynthesis occurs mainly in the mitochondria, but there also exists an alternative synthesis route for CDP-diacylglycerol that takes place in the endoplasmic reticulum. This second route may supplement this pathway. All membrane-localized enzymes are coloured dark green in the image. First, dihydroxyacetone phosphate (or glycerone phosphate) from glycolysis is used by the cytosolic enzyme glycerol-3-phosphate dehydrogenase [NAD(+)] to synthesize sn-glycerol 3-phosphate. Second, the mitochondrial outer membrane enzyme glycerol-3-phosphate acyltransferase esterifies an acyl-group to the sn-1 position of sn-glycerol 3-phosphate to form 1-acyl-sn-glycerol 3-phosphate (lysophosphatidic acid or LPA). Third, the enzyme 1-acyl-sn-glycerol-3-phosphate acyltransferase converts LPA into phosphatidic acid (PA or 1,2-diacyl-sn-glycerol 3-phosphate) by esterifying an acyl-group to the sn-2 position of the glycerol backbone. PA is then transferred to the inner mitochondrial membrane to continue cardiolipin synthesis. Fourth, magnesium-dependent phosphatidate cytidylyltransferase catalyzes the conversion of PA into CDP-diacylglycerol. Fifth, CDP-diacylglycerol--glycerol-3-phosphate 3-phosphatidyltransferase synthesizes phosphatidylglycerophosphate (PGP). Sixth, phosphatidylglycerophosphatase and protein-tyrosine phosphatase dephosphorylates PGP to form phosphatidylglycerol (PG). Last, cardiolipin synthase catalyzes the synthesis of cardiolipin by transferring a phosphatidyl group from a second CDP-diacylglycerol to PG. It requires a divalent metal cation cofactor.

## Reactions among these elements
1. Dihydroxyacetone phosphate + NADH => Glycerol 3-phosphate + NAD; enzyme: Glycerol-3-phosphate dehydrogenase [NAD(+)], cytoplasmic (Gpd1)
2. Isopentadecanoyl-CoA + Glycerol 3-phosphate => Coenzyme A + LysoPA(i-15:0/0:0); enzyme: Glycerol-3-phosphate acyltransferase

## Proteins
Glycerol-3-phosphate dehydrogenase [NAD(+)], cytoplasmic (Gpd1, P13707); Glycerol-3-phosphate dehydrogenase [NAD(+)], cytoplasmic (Gpd1, Q5DTS5); 1-Acyl-sn-glycerol-3-phosphate acyltransferase epsilon (Agpat5, Q9D1E8); 1-acyl-sn-glycerol-3-phosphate acyltransferase epsilon (Agpat5, Q8CGN6); Phosphatidate cytidylyltransferase 2 (Cds2, Q99L43); Phosphatidate cytidylyltransferase 2 (Cds2, Q6NSU1); CDP-diacylglycerol--glycerol-3-phosphate 3-phosphatidyltransferase, mitochondrial (Pgs1, Q8BHF7); CDP-diacylglycerol--glycerol-3-phosphate 3-phosphatidyltransferase, mitochondrial (Pgs1, Q8R4R7); Phosphatidylglycerophosphatase and protein-tyrosine phosphatase 1 (Ptpmt1, Q66GT5); Phosphatidylglycerophosphatase and protein-tyrosine phosphatase 1 (Ptpmt1, Q9D622); Glycerol-3-phosphate acyltransferase; Cardiolipin synthase

## Genes in the diagram
Gpam, Crls1

## Metabolites
(9Z,11Z)-Octadecadienoyl-CoA; CDP-DG(i-15:0/18:2(9Z,11Z)); Coenzyme A; Cytidine monophosphate; Cytidine triphosphate; Dihydroxyacetone phosphate; Glycerol 3-phosphate; Hydrogen Ion; Isopentadecanoyl-CoA; LysoPA(i-15:0/0:0); NAD; NADH; PG(16:0/16:0); Phosphate; Pyrophosphate; Water

## References
PMID 3027100, PMID 3755721, PMID 3015943, PMID 1721057, PMID 16682971, PMID 16141072